EMBL GEMs Bacteroides cellulosilyticus WH2: Transport
Organism: Bacteroides cellulosilyticus WH2
60 reactions and 42 genes.
The model file names no subsystems; reactions are grouped by the subsystem or pathway that their identifiers have in BiGG, VMH, KEGG or MetaCyc, so a group may be only a fragment of its pathway.

1. L arabinitol transport via passive diffusion (ABTt_1)
   L Arabinitol [extracellular space] <=> L Arabinitol [cytosol]

2. Adenosine transport in via proton symport (ADNt2)
   Adenosine [extracellular space] + H+ [extracellular space] => Adenosine [cytosol] + H+ [cytosol]
   Genes: WP_007212810.1

3. ARB Dabc (ARB_Dabc)
   ATP [cytosol] + H2O [cytosol] + D Arabinose [extracellular space] => ADP [cytosol] + H+ [cytosol] + Phosphate [cytosol] + D Arabinose [cytosol]

4. L-arabinose transport via proton symport (ARBt2r)
   L-Arabinose [extracellular space] + H+ [extracellular space] <=> L-Arabinose [cytosol] + H+ [cytosol]
   Genes: INE78_RS24590 [WP_007212789_1] or WP_022209475.1

5. L aspartate reversible transport via proton symport (ASPt2r)
   L-Aspartate [extracellular space] + H+ [extracellular space] <=> L-Aspartate [cytosol] + H+ [cytosol]
   Genes: WP_029426876.1

6. Cadmium transport out via ABC system (CD2abc1), EC 3.6.3.46
   ATP [cytosol] + Cadmium [cytosol] + H2O [cytosol] => ADP [cytosol] + H+ [cytosol] + Phosphate [cytosol] + Cadmium [extracellular space]
   Genes: WP_029427613.1

7. Cadminum transport out via antiport (CD2t4)
   Cadmium [cytosol] + H+ [extracellular space] + Potassium [extracellular space] => H+ [cytosol] + Potassium [cytosol] + Cadmium [extracellular space]
   Genes: WP_007214988.1

8. Choline sulfate transport in via ABC system (CHOLSabc_1)
   ATP [cytosol] + H2O [cytosol] + Choline sulfate [extracellular space] => ADP [cytosol] + H+ [cytosol] + Phosphate [cytosol] + Choline sulfate [cytosol]

9. Citrate transport in via Ni complex (CITt12)
   Citrate [extracellular space] + H+ [extracellular space] + Nickel [extracellular space] => Citrate [cytosol] + H+ [cytosol] + Nickel [cytosol]

10. Citrate transport in via Co complex (CITt13)
   Citrate [extracellular space] + Co2+ [extracellular space] + H+ [extracellular space] => Citrate [cytosol] + Co2+ [cytosol] + H+ [cytosol]

11. Copper export via ATPase (Cut1), EC 3.6.3.4
   ATP [cytosol] + Cu2+ [cytosol] + H2O [cytosol] => ADP [cytosol] + H+ [cytosol] + Phosphate [cytosol] + Cu2+ [extracellular space]
   Genes: WP_029328329.1

12. Cys Gly transport in via symport (CYSGLYt2ir)
   Cys-Gly [extracellular space] + H+ [extracellular space] => Cys-Gly [cytosol] + H+ [cytosol]

13. Cytidine transport in via proton symport (CYTDt2)
   Cytidine [extracellular space] + H+ [extracellular space] => Cytidine [cytosol] + H+ [cytosol]
   Genes: WP_007212810.1

14. D-alanine transport via proton symport (DALAt2r)
   D-Alanine [extracellular space] + H+ [extracellular space] <=> D-Alanine [cytosol] + H+ [cytosol]
   Genes: WP_007213064.1

15. Dodecanoate transport via proton symport (DDCAt2pp)
   Dodecanoate (n-C12:0) [periplasm] + H+ [periplasm] => Dodecanoate (n-C12:0) [cytosol] + H+ [cytosol]

16. Iron (II) transport via ABC system (FE2abc)
   ATP [cytosol] + H2O [cytosol] + Fe2+ [extracellular space] => ADP [cytosol] + Fe2+ [cytosol] + H+ [cytosol] + Phosphate [cytosol]
   Genes: era [WP_007210035_1] or WP_007213352.1

17. Iron  III  dicitrate transport via ABC system (FEDCabc)
   ATP [cytosol] + H2O [cytosol] + 2 Citrate [extracellular space] + Fe3+ [extracellular space] => ADP [cytosol] + 2 Citrate [cytosol] + Fe3+ [cytosol] + H+ [cytosol] + Phosphate [cytosol]
   Genes: WP_029426268.1 or WP_029427239.1

18. D galactose transport in via proton symport (GALt2)
   D-Galactose [extracellular space] + H+ [extracellular space] => D-Galactose [cytosol] + H+ [cytosol]
   Genes: INE78_RS20390 [WP_007216273_1] or WP_022209475.1 or WP_026367882.1

19. Galactitol transport via PEP:Pyr PTS (GALTpts)
   Phosphoenolpyruvate [cytosol] + Galactitol [extracellular space] => Galactitol 1-phosphate [cytosol] + Pyruvate [cytosol]

20. D-galacturonate transport via proton symport, reversible (GALURt2r)
   D-Galacturonate [extracellular space] + H+ [extracellular space] <=> D-Galacturonate [cytosol] + H+ [cytosol]
   Genes: INE78_RS26185 [WP_007212474_1]

21. D-glucuronate transport via proton symport, reversible (GLCURt2r)
   D-Glucuronate [extracellular space] + H+ [extracellular space] <=> D-Glucuronate [cytosol] + H+ [cytosol]
   Genes: INE78_RS26185 [WP_007212474_1]

22. Glucan transport via ATP transporter (GLUCAN2abc)
   ATP [cytosol] + H2O [cytosol] + Beta-1,3/1,4-glucan (Barley, n=6, Glc beta1->3,4 Glc) [extracellular space] => ADP [cytosol] + H+ [cytosol] + Phosphate [cytosol] + Beta-1,3/1,4-glucan (Barley, n=6, Glc beta1->3,4 Glc) [cytosol]

23. Glucan transport via ATP transporter (GLUCANabc)
   ATP [cytosol] + H2O [cytosol] + Beta-1,3/1,4-glucan (Barley, n=4, Glc beta1->3,4 Glc) [extracellular space] => ADP [cytosol] + H+ [cytosol] + Phosphate [cytosol] + Beta-1,3/1,4-glucan (Barley, n=4, Glc beta1->3,4 Glc) [cytosol]

24. L glutamate transport via proton symport  reversible (GLUt2r)
   L-Glutamate [extracellular space] + H+ [extracellular space] <=> L-Glutamate [cytosol] + H+ [cytosol]
   Genes: WP_029426876.1

25. Na+/glutamate symport (GLUt4)
   L-Glutamate [extracellular space] + Sodium [extracellular space] => L-Glutamate [cytosol] + Sodium [cytosol]
   Genes: WP_029426876.1

26. Glycerol 3 phosphate transport in via proton symport (GLY3Pt2)
   Glycerol 3-phosphate [extracellular space] + H+ [extracellular space] => Glycerol 3-phosphate [cytosol] + H+ [cytosol]
   Genes: WP_029428436.1

27. Glycerol-3-phosphate : phosphate antiporter (GLYC3Pt6)
   Phosphate [cytosol] + Glycerol 3-phosphate [extracellular space] => Glycerol 3-phosphate [cytosol] + Phosphate [extracellular space]
   Genes: WP_029428436.1

28. Hexadecanoate transport via proton symport (HDCAt2pp)
   H+ [periplasm] + Hexadecanoate (n-C16:0) [periplasm] => H+ [cytosol] + Hexadecanoate (n-C16:0) [cytosol]
   Genes: INE78_RS01775 [WP_007219558_1]

29. L isoleucine reversible transport via proton symport (ILEt2r)
   H+ [extracellular space] + L-Isoleucine [extracellular space] <=> H+ [cytosol] + L-Isoleucine [cytosol]
   Genes: WP_029426820.1 and WP_029426822.1

30. Inosine transport in via proton symport (INSt2)
   H+ [extracellular space] + Inosine [extracellular space] => H+ [cytosol] + Inosine [cytosol]
   Genes: WP_007212810.1

31. Inositol transport in via proton symport (INSTt2)
   H+ [extracellular space] + Myo-Inositol [extracellular space] <=> H+ [cytosol] + Myo-Inositol [cytosol]

32. Potassium transport via uniport (facilitated diffusion) (Kt1)
   Potassium [extracellular space] => Potassium [cytosol]
   Genes: WP_022209091.1

33. L leucine reversible transport via proton symport (LEUt2r)
   H+ [extracellular space] + L-Leucine [extracellular space] <=> H+ [cytosol] + L-Leucine [cytosol]
   Genes: WP_029426820.1 and WP_029426822.1

34. Laminoribiose transport via ABC-transporter (LMN2abc)
   ATP [cytosol] + H2O [cytosol] + Laminaribiose [extracellular space] => ADP [cytosol] + H+ [cytosol] + Phosphate [cytosol] + Laminaribiose [cytosol]

35. Malate HNa lactate antiporter (MALt10)
   L-Lactate [cytosol] + Sodium [cytosol] + 2 H+ [extracellular space] + L-Malate [extracellular space] => 2 H+ [cytosol] + L-Malate [cytosol] + L-Lactate [extracellular space] + Sodium [extracellular space]
   Genes: WP_033160637.1

36. Malate transport via diffusion (periplasm to cytosol) (MALtpp)
   H+ [periplasm] + L-Malate [periplasm] <=> H+ [cytosol] + L-Malate [cytosol]

37. Maltose transport via ABC system (MALTabc), EC 3.6.3.19
   ATP [cytosol] + H2O [cytosol] + Maltose [extracellular space] => ADP [cytosol] + H+ [cytosol] + Maltose [cytosol] + Phosphate [cytosol]

38. Mannotetraose transport via ABC transporter (MANTTRabc)
   ATP [cytosol] + H2O [cytosol] + Mannotetraose [extracellular space] => ADP [cytosol] + H+ [cytosol] + Phosphate [cytosol] + Mannotetraose [cytosol]

39. Magnesium transport via ABC system (MG2abc), EC 3.6.3.2
   ATP [cytosol] + H2O [cytosol] + Magnesium [extracellular space] => ADP [cytosol] + H+ [cytosol] + Magnesium [cytosol] + Phosphate [cytosol]
   Genes: INE78_RS06445 [WP_007210881_1]

40. Magnesium transport in/out via permease (no H+) (MGt5)
   Magnesium [extracellular space] => Magnesium [cytosol]
   Genes: WP_007212358.1

41. Manganese transport via ABC system (MNabc), EC 3.6.3.35
   ATP [cytosol] + H2O [cytosol] + Mn2+ [extracellular space] => ADP [cytosol] + H+ [cytosol] + Mn2+ [cytosol] + Phosphate [cytosol]
   Genes: WP_007211545.1 and WP_029426419.1 and WP_029427287.1

42. Manganese transport in via proton symport (MNt2)
   H+ [extracellular space] + Mn2+ [extracellular space] => H+ [cytosol] + Mn2+ [cytosol]
   Genes: INE78_RS15580 [WP_007213741_1]

43. Ammonia ireversible transport (periplasm) (NH4tpp_1)
   H+ [periplasm] + Ammonium [periplasm] => H+ [cytosol] + Ammonium [cytosol]
   Genes: WP_029428195.1

44. O-antigen unit (O5) translocase (OAO5t3pp)
   H+ [periplasm] + Undecaprenyl diphosphate galactose-rhamnose-mannose-abequose-acetyl [cytosol] => H+ [cytosol] + Undecaprenyl diphosphate galactose-rhamnose-mannose-abequose-acetyl [periplasm]

45. O-antigen unit (O5) translocase (OAO5t3ex)
   Undecaprenyl diphosphate galactose-rhamnose-mannose-abequose-acetyl [periplasm] => Undecaprenyl diphosphate galactose-rhamnose-mannose-abequose-acetyl [extracellular space]

46. Phosphate transport via ABC system (PIabc), EC 3.6.3.27
   ATP [cytosol] + H2O [cytosol] + Phosphate [extracellular space] => ADP [cytosol] + H+ [cytosol] + 2 Phosphate [cytosol]
   Genes: pstB [WP_007209709_1] or (pstB [WP_007209709_1] and pstC [WP_007209711_1] and INE78_RS20015 [WP_007216329_1] and pstA [WP_007216331_1])

47. Phosphate transport in/out via three Na+ symporter (PIt7)
   3 Sodium [extracellular space] + Phosphate [extracellular space] => 3 Sodium [cytosol] + Phosphate [cytosol]
   Genes: INE78_RS02165 [WP_007219478_1]

48. Raffinose transport in via proton symport (RAFFINt2)
   H+ [extracellular space] + Raffinose [extracellular space] => H+ [cytosol] + Raffinose [cytosol]

49. Ferredoxin:NAD oxidoreductase ( 2 protons traslocation) (RNF)
   3 H+ [cytosol] + NAD+ [cytosol] + Ferredoxin (reduced form 4:2) [cytosol] => NADH [cytosol] + 2 H+ [extracellular space] + Ferredoxin (oxidized form 4:2) [cytosol]
   Genes: WP_007213697.1 and rsxE [WP_007213701_1] and rsxA [WP_007213702_1] and rsxC [WP_022210661_1] and INE78_RS15380 [WP_029328335_1] and INE78_RS15385 [WP_029428873_1]

50. Sulfate transport in via proton symport (SO4t2)
   H+ [extracellular space] + Sulfate [extracellular space] => H+ [cytosol] + Sulfate [cytosol]
   Genes: INE78_RS04450 [WP_007216501_1]

51. Sulfur diffusion (St)
   Sulfur [extracellular space] <=> Sulfur [cytosol]
   Genes: none (spontaneous)

52. Thymidine transport in via proton symport (THMDt2)
   H+ [extracellular space] + Thymidine [extracellular space] => H+ [cytosol] + Thymidine [cytosol]
   Genes: WP_007212810.1

53. Tetradecanoate transport via proton symport (TTDCAt2pp)
   H+ [periplasm] + Tetradecanoate (n-C14:0) [periplasm] => H+ [cytosol] + Tetradecanoate (n-C14:0) [cytosol]

54. L valine reversible transport via proton symport (VALt2r)
   H+ [extracellular space] + L-Valine [extracellular space] <=> H+ [cytosol] + L-Valine [cytosol]
   Genes: WP_029426820.1 and WP_029426822.1

55. Xylotriose ABC transport (XYL3abc)
   ATP [cytosol] + H2O [cytosol] + Xylotriose [extracellular space] => ADP [cytosol] + H+ [cytosol] + Phosphate [cytosol] + Xylotriose [cytosol]

56. Oligo-xylan ABC transport (XYLANabc)
   ATP [cytosol] + H2O [cytosol] + Xylan (4 backbone units, 1 glcur side chain) [extracellular space] => ADP [cytosol] + H+ [cytosol] + Phosphate [cytosol] + Xylan (4 backbone units, 1 glcur side chain) [cytosol]

57. Xylobiose ABC transport (XYLBabc)
   ATP [cytosol] + H2O [cytosol] + Xylobiose [extracellular space] => ADP [cytosol] + H+ [cytosol] + Phosphate [cytosol] + Xylobiose [cytosol]

58. D-xylose transport in via proton symport (XYLt2)
   H+ [extracellular space] + D-Xylose [extracellular space] => H+ [cytosol] + D-Xylose [cytosol]
   Genes: INE78_RS25760 [WP_007215307_1] or WP_007218457.1 or WP_022209475.1

59. Zinc transport out via antiport (ZN2t4)
   Zinc [cytosol] + H+ [extracellular space] + Potassium [extracellular space] => H+ [cytosol] + Potassium [cytosol] + Zinc [extracellular space]
   Genes: WP_007214988.1

60. Zinc transport via ABC system (ZNabc), EC 3.6.3.5
   ATP [cytosol] + H2O [cytosol] + Zinc [extracellular space] => ADP [cytosol] + H+ [cytosol] + Phosphate [cytosol] + Zinc [cytosol]
   Genes: WP_007211545.1 and WP_029426419.1 and WP_029427287.1

Genes: WP_007212810.1, INE78_RS24590, WP_022209475.1, WP_029426876.1, WP_029427613.1, WP_007214988.1, WP_029328329.1, WP_007213064.1, era, WP_007213352.1, WP_029426268.1, WP_029427239.1, INE78_RS20390, WP_026367882.1, INE78_RS26185, WP_029428436.1, INE78_RS01775, WP_029426820.1, WP_029426822.1, WP_022209091.1, WP_033160637.1, INE78_RS06445, WP_007212358.1, WP_007211545.1, WP_029426419.1, WP_029427287.1, INE78_RS15580, WP_029428195.1, pstB, pstC, INE78_RS20015, pstA, INE78_RS02165, WP_007213697.1, rsxE, rsxA, rsxC, INE78_RS15380, INE78_RS15385, INE78_RS04450, INE78_RS25760, WP_007218457.1